iBova (maureencarey/paradigm): Retinol metabolism
Organism: an organism or community that the file does not name
5 reactions.
The model file names no subsystems; reactions are grouped by the subsystem or pathway that their identifiers have in BiGG, VMH, KEGG or MetaCyc, so a group may be only a fragment of its pathway.

reaction | equation | compartment | EC | gene rule | PMID
Rhodopsin retinyltransferase (spontaneous) | 2 H+ + 11-cis-Retinal => H2O + Rhodopsin | cytoplasm | - | - | -
Rhodopsin photoisomerase (spontaneous, light-requiring) | 1.6 Photon (451 to 526 nm, blue/green) + Rhodopsin => Bathorhodopsin | cytoplasm | - | - | -
Bathorhodopsin isomerase (spontaneous) | Bathorhodopsin => Lumirhodopsin | cytoplasm | - | - | -
Lumirhodopsin isomerase (spontaneous) | Lumirhodopsin => Metarhodopsin | cytoplasm | - | - | -
Metarhodopsin hydrolase (spontaneous) | H2O + Metarhodopsin => 2 H+ + All-trans-Retinal | cytoplasm | - | - | -